40041.89 (emmamglass/PATHGENN): Pentose phosphate pathway
Organism: Streptococcus equi subsp. zooepidemicus
15 reactions and 26 genes.
The model file names no subsystems; reactions are grouped by the subsystem or pathway that their identifiers have in BiGG, VMH, KEGG or MetaCyc, so a group may be only a fragment of its pathway.
Gene identifiers with a prefix, such as elb:VO54_00018, appear to be sequence matches in KEGG and can belong to other species.

1. Phosphogluconate Dehydrogenase (Decarboxylating) (rxn38009_c), EC 1.1.1.351, 1.1.1.44
   6-Phospho-D-gluconate + NADP <-> D-Ribulose5-phosphate + NADPH + CO2  (cytosol)
   Genes: elb:VO54_00018 or snu:SPNA45_01674

2. 5-phosphoribose isomerase (rxn38284_c), EC 5.3.1.6
   ribose-5-phosphate <-> D-Ribulose5-phosphate  (cytosol)
   Genes: sde:Sde_0612 or sez:Sez_1165

3. Erythrose-4-Phosphate Epimerase (rxn28146_c), EC 5.1.3.1
   D-Ribulose5-phosphate <-> D-Xylulose5-phosphate  (cytosol)
   Genes: seu:SEQ_0334

4. Transketolase (rxn34273_c), EC 2.2.1.1
   D-Xylulose5-phosphate + alpha-D-Ribose 5-phosphate <-> Sedoheptulose7-phosphate + Glyceraldehyde3-phosphate  (cytosol)
   Genes: seq:SZO_01130 or apv:Apar_0129 or seq:SZO_01120 or sez:Sez_1600

5. D-Fructose 6-phosphate:D-glyceraldehyde-3-phosphate glycolaldehyde transferase (rxn27536_c), EC 2.2.1.1
   D-Xylulose5-phosphate + D-Erythrose4-phosphate <-> Glyceraldehyde3-phosphate + 6-O-phosphonato-beta-D-fructofuranose  (cytosol)
   Genes: seq:SZO_01130 or apv:Apar_0129 or seq:SZO_01120 or sez:Sez_1600

6. 2-Deoxy-D-Ribose-5-Phosphate Acetaldehyde-Lyase (D-Glyceraldehyde-3-Phosphate-Forming) (rxn00784_c), EC 4.1.2.4
   deoxyribose-5-phosphate <-> Acetaldehyde + Glyceraldehyde3-phosphate  (cytosol)
   Genes: sez:Sez_0934

7. 2-Dehydro-3-Deoxy-D-Gluconate-6-Phosphate D-Glyceraldehyde-3-Phosphate-Lyase (rxn03884_c), EC 4.1.2.-, 4.1.2.14
   2-Keto-3-deoxy-6-phosphogluconate <-> Pyruvate + Glyceraldehyde3-phosphate  (cytosol)
   Genes: sez:Sez_0688 or sez:Sez_1300

8. Transaldolase (rxn33318_c), EC 2.2.1.2
   Glyceraldehyde3-phosphate + Sedoheptulose7-phosphate <-> D-fructose-6-phosphate + D-Erythrose4-phosphate  (cytosol)
   Genes: seu:SEQ_1819 or sez:Sez_1807

9. D-Arabino-Hex-3-Ulose-6-Phosphate Isomerase (rxn16622_c), EC 5.3.1.27
   D-arabino-6-Phospho-hex-3-ulose <-> 6-O-phosphonato-beta-D-fructofuranose  (cytosol)
   Genes: beo:BEH_12935

10. Phosphoglucomutase (rxn34262_c), EC 5.4.2.2, 5.4.2.7
   Ribose 1-phosphate <-> alpha-D-Ribose 5-phosphate  (cytosol)
   Genes: salx:SALLE_v1c03860 or sezo:SeseC_00740 or seu:SEQ_1067 or seq:SZO_08080

11. Ribokinase (rxn33469_c), EC 2.7.1.15
   D-Ribose + ATP <-> ADP + H+ + ribose-5-phosphate  (cytosol)
   Genes: thq:T2812B_09120 or seq:SZO_15150 or mbj:KQ51_01759

12. 5-phosphoribose pyrophosphorylase (rxn38273_c), EC 2.7.6.1
   ATP + ribose-5-phosphate <-> AMP + H+ + PRPP  (cytosol)
   Genes: sez:Sez_1047 or sez:Sez_0019

13. ATP:2-dehydro-3-deoxy-D-gluconate 6-phosphotransferase (rxn15220_c), EC 2.7.1.45
   ATP + 2-keto-3-deoxygluconate <-> 2-Dehydro-3-deoxy-D-galactonate 6-phosphate + ADP + H+  (cytosol)
   Genes: sez:Sez_0685 or sez:Sez_1301

14. 2-Deoxy-D-ribose 1-phosphate 1,5-phosphomutase (rxn01986_c), EC 5.4.2.7
   deoxyribose-1-phosphate <-> deoxyribose-5-phosphate  (cytosol)
   Genes: seq:SZO_08080

15. Deoxyribokinase (rxn01987_c), EC 2.7.1.15
   deoxyribose-5-phosphate + ADP + H+ <-> Thyminose + ATP  (cytosol)
   Genes: thq:T2812B_09120 or seq:SZO_15150 or mbj:KQ51_01759